One subsystem of SRR9220442.asm1 (Gibbons-Lab/2021_microbiome_course_data), a genome-scale metabolic model of an organism or community that the file does not name: 11 reactions and 10 genes.
The model file names no subsystems; reactions are grouped by the subsystem or pathway that their identifiers have in BiGG, VMH, KEGG or MetaCyc, so a group may be only a fragment of its pathway.

reaction | equation | compartment | EC | gene rule | PMID
Beta-glucosidase | Cellobiose + H2O <-> 2 D-Glucose | cytosol | 3.2.1.21, 3.2.1.74 | k141_11_230 or k141_11_234 | -
Maltose 6  phosphate glucosidase | H2O + Maltose 6'-phosphate <-> D-Glucose 6-phosphate + D-Glucose | cytosol | 3.2.1.122 | - | -
FFSD_2 | H2O + Sucrose 6-phosphate -> Beta-D-fructose + D-Glucose 6-phosphate | cytosol | - | k141_11_188 | -
RXN-12960 | ATP + Maltose <-> ADP + H+ + Alpha-maltose 1-phosphate | cytosol | - | k141_9_6 | -
Maltosyltransferase  4 units specific | 2 Alpha-maltose 1-phosphate -> Glycogen 4 units linear glucan + 2 Phosphate | cytosol | - | k141_14_67 | -
1 4 alpha glucan branching enzyme  glyg4n   bglyg4n | Glycogen 4 units linear glucan -> Branching glycogen 4 units | cytosol | - | k141_17_227 | -
Glycogen debranching enzyme  bglyg4n   glyg4n | Branching glycogen 4 units -> Glycogen 4 units linear glucan | cytosol | - | k141_17_245 | -
Isoamylase | Branching glycogen 4 units + H2O -> Maltotetraose | cytosol | - | k141_17_245 | -
Alpha glucosidase | H2O + Maltose -> 2 D-Glucose | cytosol | 3.2.1.20 | k141_7_5 or k141_9_6 | -
MNXR86162 | Maltose + Phosphate -> H2O + Maltose 6'-phosphate | cytosol | - | k141_18_66 | -
PGMT_2 | Beta D Glucose 1 phosphate -> D-Glucose 6-phosphate | cytosol | - | k141_17_498 | -

Genes: k141_11_230, k141_11_234, k141_11_188, k141_17_227, k141_17_245, k141_9_6, k141_7_5, k141_14_67, k141_18_66, k141_17_498

Subsystem: Starch and sucrose metabolism